One subsystem of NparisiiERTm3 (maureencarey/paradigm), a genome-scale metabolic model of an organism or community that the file does not name: 7 reactions and 1 gene.
The model file names no subsystems; reactions are grouped by the subsystem or pathway that their identifiers have in BiGG, VMH, KEGG or MetaCyc, so a group may be only a fragment of its pathway.

reaction | equation | compartment | EC | gene rule | PMID
Phosphatidylserine transport via ABC system (n-C14:0, periplasm) | ATP [cytosol] + H2O [cytosol] + Phosphatidylserine (ditetradecanoyl, n-C14:0) [cytosol] → ADP [cytosol] + H+ [cytosol] + Phosphate [cytosol] + Phosphatidylserine (ditetradecanoyl, n-C14:0) [periplasm] | several | - | NEQG_01228-t26_1-p1 | -
Phosphatidylserine transport via ABC system (n-C18:0, periplasm) | ATP [cytosol] + H2O [cytosol] + Phosphatidylserine (dioctadecanoyl, n-C18:0) [cytosol] → ADP [cytosol] + H+ [cytosol] + Phosphate [cytosol] + Phosphatidylserine (dioctadecanoyl, n-C18:0) [periplasm] | several | - | NEQG_01228-t26_1-p1 | -
Phosphatidylserine transport via ABC system (n-C14:1, periplasm) | ATP [cytosol] + H2O [cytosol] + Phosphatidylserine (ditetradec-7-enoyl, n-C14:1) [cytosol] → ADP [cytosol] + H+ [cytosol] + Phosphate [cytosol] + Phosphatidylserine (ditetradec-7-enoyl, n-C14:1) [periplasm] | several | - | NEQG_01228-t26_1-p1 | -
Phosphatidylserine transport via ABC system (n-C16:1, periplasm) | ATP [cytosol] + H2O [cytosol] + Phosphatidylserine (dihexadec-9-enoyl, n-C16:1) [cytosol] → ADP [cytosol] + H+ [cytosol] + Phosphate [cytosol] + Phosphatidylserine (dihexadec-9-enoyl, n-C16:1) [periplasm] | several | - | NEQG_01228-t26_1-p1 | -
Phosphatidylserine transport via ABC system (n-C12:0, periplasm) | ATP [cytosol] + H2O [cytosol] + Phosphatidylserine (didodecanoyl, n-C12:0) [cytosol] → ADP [cytosol] + H+ [cytosol] + Phosphate [cytosol] + Phosphatidylserine (didodecanoyl, n-C12:0) [periplasm] | several | - | NEQG_01228-t26_1-p1 | -
Phosphatidylserine transport via ABC system (n-C16:0, periplasm) | ATP [cytosol] + H2O [cytosol] + Phosphatidylserine (dihexadecanoyl, n-C16:0) [cytosol] → ADP [cytosol] + H+ [cytosol] + Phosphate [cytosol] + Phosphatidylserine (dihexadecanoyl, n-C16:0) [periplasm] | several | - | NEQG_01228-t26_1-p1 | -
Phosphatidylserine transport via ABC system (n-C18:1, periplasm) | ATP [cytosol] + H2O [cytosol] + Phosphatidylserine (dioctadec-11-enoyl, n-C18:1) [cytosol] → ADP [cytosol] + H+ [cytosol] + Phosphate [cytosol] + Phosphatidylserine (dioctadec-11-enoyl, n-C18:1) [periplasm] | several | - | NEQG_01228-t26_1-p1 | -

Subsystem: Transport, Inner Membrane